E. coli iJR904 (bioasp/meneco-pp): Cysteine Metabolism
Organism: an organism or community that the file does not name
8 reactions.
The model file names no subsystems; reactions are grouped by the subsystem or pathway that their identifiers have in BiGG, VMH, KEGG or MetaCyc, so a group may be only a fragment of its pathway.

1. Alanyl aminopeptidase (cys-gly) (AMPTASECG), EC 3.4.11.1, 3.4.11.2, 3.4.11.23
   Cys Gly C5H10N2O3S + H2O → cys-L + Glycine  (cytosol)

2. Cysteine Desulfhydrase (CYSDS), EC 4.4.1.1, 4.4.1.28, 4.4.1.8
   cys-L + H2O → Pyruvate + Hydrogen sulfide + Ammonium  (cytosol)

3. Cysteine synthase (CYSS), EC 2.5.1.47, 2.5.1.65
   O-Acetyl-L-serine + Hydrogen sulfide → Acetate + H+ + cys-L  (cytosol)

4. L-cysteine sulfinic acid desulfurase (CYSSADS), EC 4.1.1.12, 4.4.1.1
   3-Sulfino-L-alanine + 2 H+ → ala-L + Sulfur dioxide  (cytosol)

5. 3-mercaptopyruvate sulfurtransferase (MCPST), EC 2.8.1.2
   Hydrogen cyanide + Mercaptopyruvate → Pyruvate + Thiocyanate + H+  (cytosol)

6. Phosphoadenylyl-sulfate reductase (glutaredoxin) (PAPSR2), EC 1.8.4.8
   Glutaredoxin (reduced) + 3'-Phosphoadenylyl sulfate → Sulfite + 2 H+ + Adenosine 3',5'-bisphosphate + Glutaredoxin (oxidized)  (cytosol)

7. Sulfate adenyltransferase (SADT2), EC 2.7.7.4
   ATP C10H12N5O13P3 + GTP C10H12N5O14P3 + H2O + Sulfate → Diphosphate + Phosphate + GDP C10H12N5O11P2 + Adenosine 5'-phosphosulfate  (cytosol)

8. Serine O-acetyltransferase (SERAT), EC 2.3.1.30
   Acetyl-CoA + ser-L ⇌ O-Acetyl-L-serine + CoA  (cytosol)